Neuro SBML fbc format (chaplenf/microBiome-v2.1): Exchange and demand reactions
Organism: an organism or community that the file does not name
75 reactions.

Boundary reactions, periplasm, closed by default: NH3; D-Mannose; ala-L-Thr-L; L-Methionine S-oxide; Urea; D-Mannitol; Thiamin; met-L-ala-L; Sorbitol; Gly-Leu; Gly-Gln; Maltose; Ala-Leu; ala-L-glu-L; gly-asp-L; Gly-Cys; GLUM; gly-pro-L; L-Methionine; Cbl; L-alanylglycine; D-Fructose; L-methionine R-oxide; L-Glutamate; Gly-Phe; Ala-His; Spermidine; Sucrose; ala-L-asp-L; Gly-Tyr; gly-glu-L; TRHL; Dulcose; gly-asn-L; D-Methionine; N-Acetyl-D-glucosamine; Putrescine; Cys-Gly; N-Acetyl-D-mannosamine; Ala-Gln; Gly-Met; Acetate; N2.

Boundary reactions, periplasm, both ways: Mg_Mg; Na+_Na; H2S2O3; Zn2+; Co2+; Ca2+; H2O; O2; Cu2+; Cd2+; H2CO3; CO2; Hg2+; Sulfate; K+; Cl-; Phosphate; fe3; Fe2+; Pb; Mn2+; Formate; NO.

Boundary reactions, periplasm, leaves the system: H+; Nitrite; Biomass; Nitrous oxide; Hydroxylamine; Pyruvate; H2O2.

Boundary reactions, cytosol, leaves the system: NO.

Boundary reactions, periplasm, enters the system: NH3.